# Metabolic pathways - Blautia producta (part 4 of 6)
KEGG pathway bpro01100
Organism: Blautia producta (Prokaryotes > Bacteria > Clostridia > Blautia)
Genes are placed on KEGG's reference pathway by orthology. The organism may not use every step.

[Further reactions]
  3-Oxohexanoyl-CoA <=> Butanoyl-CoA + Acetyl-CoA. Acetyl-CoA + Butanoyl-CoA <=> CoA + 3-Oxohexanoyl-CoA (R01177, EC 2.3.1.9). Catalysed by acetyl-CoA C-acetyltransferase: thlA (PMF13cell1_01501).
  Butanoyl-CoA <=> Crotonoyl-CoA. Butanoyl-CoA + FAD <=> FADH2 + Crotonoyl-CoA (R01175, EC 1.3.8.1). Catalysed by butyryl-CoA dehydrogenase: bcd.
  Crotonoyl-CoA <=> (S)-3-Hydroxybutanoyl-CoA. (S)-3-Hydroxybutanoyl-CoA <=> Crotonoyl-CoA + H2O (R03026, EC 4.2.1.150). Catalysed by short-chain-enoyl-CoA hydratase: crt (PMF13cell1_01500).
  Acetoacetyl-CoA <=> Acetyl-CoA. 2 Acetyl-CoA <=> CoA + Acetoacetyl-CoA (R00238, EC 2.3.1.9). Catalysed by acetyl-CoA C-acetyltransferase: thlA.
  4-Hydroxybutyryl-CoA <=> Crotonoyl-CoA. 4-Hydroxybutyryl-CoA <=> Crotonoyl-CoA + H2O (R10782, EC 4.2.1.120). Catalysed by 4-hydroxybutyryl-CoA dehydratase / vinylacetyl-CoA-Delta-isomerase: abfD (PMF13cell1_01502).
  Acetaldehyde <=> Acetyl-CoA. Acetaldehyde + CoA + NAD+ <=> Acetyl-CoA + NADH + H+ (R00228, EC 1.2.1.10). Catalysed by acetaldehyde dehydrogenase (acetylating): adhE_3 (PMF13cell1_04116); acetaldehyde dehydrogenase / alcohol dehydrogenase: adhE_1 (PMF13cell1_00927).
  Acetyl-CoA <=> Pyruvate. 2 Reduced ferredoxin + Acetyl-CoA + CO2 + 2 H+ <=> 2 Oxidized ferredoxin + Pyruvate + CoA (R01196, EC 1.2.7.1, 1.2.7.11). Catalysed by pyruvate ferredoxin oxidoreductase alpha subunit: porA (PMF13cell1_02032); pyruvate ferredoxin oxidoreductase gamma subunit: porC_1 (PMF13cell1_02031); 2-oxoglutarate/2-oxoacid ferredoxin oxidoreductase subunit alpha: padG_1, korA_1; 2-oxoglutarate/2-oxoacid ferredoxin oxidoreductase subunit beta: korB_2, korB_3, korB_4; pyruvate-ferredoxin/flavodoxin oxidoreductase: por_1 (PMF13cell1_01505), por_2 (PMF13cell1_04836).
  Acetyl-CoA <=> Pyruvate. Pyruvate + CoA + Oxidized flavodoxin <=> Acetyl-CoA + CO2 + Reduced flavodoxin (R10866, EC 1.2.8.1). Catalysed by pyruvate-ferredoxin/flavodoxin oxidoreductase: por_1, por_2.
  Pyruvate <=> Phosphoenolpyruvate. ATP + Pyruvate + Orthophosphate <=> AMP + Phosphoenolpyruvate + Diphosphate (R00206, EC 2.7.9.1). Catalysed by pyruvate, orthophosphate dikinase: ppdK (PMF13cell1_04808).
  Pyruvate <=> Oxaloacetate. ATP + Pyruvate + HCO3- <=> ADP + Orthophosphate + Oxaloacetate (R00344, EC 6.4.1.1). Catalysed by pyruvate carboxylase: cfiB (PMF13cell1_04848).
  2-Oxoglutarate <=> L-Glutamate. L-Glutamate + NADP+ + H2O <=> 2-Oxoglutarate + Ammonia + NADPH + H+ (R00248, EC 1.4.1.13, 1.4.1.3, 1.4.1.4). Catalysed by glutamate dehydrogenase (NAD(P)+): gdhA (PMF13cell1_02348), rocG (PMF13cell1_02646); glutamate dehydrogenase (NADP+): gdh (PMF13cell1_02715); glutamate synthase (NADPH) large chain: gltB_2 (PMF13cell1_01489); glutamate synthase (NADPH) small chain: gltB_1 (PMF13cell1_01488), gltD_1 (PMF13cell1_03239), gltD_3 (PMF13cell1_03760).
  L-Glutamate <=> L-threo-3-Methylaspartate. L-threo-3-Methylaspartate <=> L-Glutamate (R00262, EC 5.4.99.1). Catalysed by methylaspartate mutase sigma subunit: glmS_2 (PMF13cell1_03214); methylaspartate mutase epsilon subunit: glmE (PMF13cell1_03216).
  L-threo-3-Methylaspartate <=> Mesaconate. L-threo-3-Methylaspartate <=> Mesaconate + Ammonia (R03696, EC 4.3.1.2). Catalysed by methylaspartate ammonia-lyase: PMF13cell1_03217.
  D-Erythrose 4-phosphate + Glycerone phosphate <=> Sedoheptulose 1,7-bisphosphate. Sedoheptulose 1,7-bisphosphate <=> Glycerone phosphate + D-Erythrose 4-phosphate (R01829, EC 4.1.2.13). Catalysed by fructose-bisphosphate aldolase, class I: fda.
  5'-Methylthioadenosine <=> 5-Methylthio-D-ribose. 5'-Methylthioadenosine + H2O <=> Adenine + 5-Methylthio-D-ribose (R01401, EC 3.2.2.9). Catalysed by adenosylhomocysteine nucleosidase: mtnN_1, mtnN_2.
  5'-Methylthioadenosine <=> S-Methyl-5-thio-D-ribose 1-phosphate. 5'-Methylthioadenosine + Orthophosphate <=> Adenine + S-Methyl-5-thio-D-ribose 1-phosphate (R01402, EC 2.4.2.28). Catalysed by purine-nucleoside/S-methyl-5'-thioadenosine phosphorylase / adenosine deaminase: yfiH.
  trans-Anhydromevalonate 5-phosphate <=> Isopentenyl phosphate. trans-Anhydromevalonate 5-phosphate <=> Isopentenyl phosphate + CO2 (R12895, EC 4.1.1.126). Catalysed by flavin prenyltransferase: ecdB (PMF13cell1_02954).
  L-2-Aminoadipate <=> 2-Oxoadipate. L-2-Aminoadipate + 2-Oxoglutarate <=> 2-Oxoadipate + L-Glutamate (R01939, EC 2.6.1.39). Catalysed by 2-aminoadipate transaminase: lysN_2 (PMF13cell1_04094).
  Hydroxypyruvate <=> D-Glycerate. D-Glycerate + NAD+ <=> Hydroxypyruvate + NADH + H+ (R01388, EC 1.1.1.29). Catalysed by glycerate dehydrogenase: hprA_1 (PMF13cell1_00593), hprA_4 (PMF13cell1_02750), hprA_5 (PMF13cell1_02926).
  D-Glycerate <=> 2-Phospho-D-glycerate. D-Glycerate + ATP <=> 2-Phospho-D-glycerate + ADP (R08572, EC 2.7.1.165). Catalysed by glycerate 2-kinase: garK (PMF13cell1_02340).
  2-Phosphoglycolate <=> Glycolate. 2-Phosphoglycolate + H2O <=> Glycolate + Orthophosphate (R01334, EC 3.1.3.18). Catalysed by phosphoglycolate phosphatase: gph_2 (PMF13cell1_03294), PMF13cell1_04523.
  Glyoxylate + L-Glutamate <=> 2-Oxoglutarate + Glycine. Glycine + 2-Oxoglutarate <=> Glyoxylate + L-Glutamate (R00372, EC 2.6.1.-). Catalysed by 2-aminoadipate transaminase: lysN_2.
  Glyoxylate <=> Glycine. L-Alanine + Glyoxylate <=> Pyruvate + Glycine (R00369, EC 2.6.1.-). Catalysed by 2-aminoadipate transaminase: lysN_2.
  Uridine <=> alpha-D-Ribose 1-phosphate. Uridine + Orthophosphate <=> Uracil + alpha-D-Ribose 1-phosphate (R01876, EC 2.4.2.3). Catalysed by uridine phosphorylase: udp_1 (PMF13cell1_03274), udp_2 (PMF13cell1_05101).
  D-Ribulose 1-phosphate <=> Glycerone phosphate. D-Ribulose 1-phosphate <=> Glycerone phosphate + Glycolaldehyde (R12696, EC 4.1.2.17). Catalysed by L-fuculose-phosphate aldolase: fucA (PMF13cell1_02384).
  Riboflavin <=> FMN. ATP + Riboflavin <=> ADP + FMN (R00549, EC 2.7.1.26). Catalysed by riboflavin kinase / FMN adenylyltransferase: ribF (PMF13cell1_03001).
  FMN <=> FAD. ATP + FMN <=> Diphosphate + FAD (R00161, EC 2.7.7.2). Catalysed by riboflavin kinase / FMN adenylyltransferase: ribF.
  4-Hydroxy-3-polyprenylbenzoate <=> 2-Polyprenylphenol. 2-Polyprenylphenol + CO2 <=> 4-Hydroxy-3-polyprenylbenzoate (R04985, EC 4.1.1.98). Catalysed by flavin prenyltransferase: ecdB.
  (GlcA)2 (GlcNAc)1 (S)1 <=> (GlcA)1 (GlcNAc)1 (S)1. G13040 + H2O <=> G09660 + D-Glucuronate (R07818, EC 3.2.1.31). Catalysed by beta-glucuronidase: uidA_1, uidA_3.
  (3S)-3-Hydroxyadipyl-CoA <=> 3-Oxoadipyl-CoA. (3S)-3-Hydroxyadipyl-CoA + NAD+ <=> 3-Oxoadipyl-CoA + NADH + H+ (R06941, EC 1.1.1.157). Catalysed by 3-hydroxybutyryl-CoA dehydrogenase: hbd (PMF13cell1_01499).
  L-Formylkynurenine <=> L-Kynurenine. L-Formylkynurenine + H2O <=> Formate + L-Kynurenine (R01959, EC 3.5.1.9). Catalysed by arylformamidase: kynB (PMF13cell1_04522).
  Oxaloacetate + Propanoyl-CoA <=> 2-Methylcitrate. 2-Methylcitrate + CoA <=> Propanoyl-CoA + Oxaloacetate + H2O (R00931, EC 2.3.3.5). Catalysed by 2-methylcitrate synthase: gltA_2.
  ADP <=> dADP. dADP + Thioredoxin disulfide + H2O <=> Thioredoxin + ADP (R02017, EC 1.17.4.1). Catalysed by ribonucleoside-diphosphate reductase beta chain: nrdB (PMF13cell1_04846).
  GDP <=> dGDP. dGDP + Thioredoxin disulfide + H2O <=> GDP + Thioredoxin (R02019, EC 1.17.4.1). Catalysed by ribonucleoside-diphosphate reductase beta chain: nrdB.
  CDP <=> dCDP. dCDP + Thioredoxin disulfide + H2O <=> Thioredoxin + CDP (R02024, EC 1.17.4.1). Catalysed by ribonucleoside-diphosphate reductase beta chain: nrdB.
  UDP <=> dUDP. dUDP + Thioredoxin disulfide + H2O <=> Thioredoxin + UDP (R02018, EC 1.17.4.1). Catalysed by ribonucleoside-diphosphate reductase beta chain: nrdB.
  L-Leucine <=> 4-Methyl-2-oxopentanoate. L-Leucine + 2-Oxoglutarate <=> 4-Methyl-2-oxopentanoate + L-Glutamate (R01090, EC 2.6.1.42). Catalysed by branched-chain amino acid aminotransferase: ilvE.
  D-Mannose 6-phosphate <=> D-Mannose 1-phosphate (R01818, EC 5.4.2.8). Catalysed by phosphomannomutase / phosphoglucomutase: algC.
  Oxaloacetate <=> L-Aspartate. L-Aspartate + 2-Oxoglutarate <=> Oxaloacetate + L-Glutamate (R00355, EC 2.6.1.1). Catalysed by aspartate aminotransferase: aspC.
  Pyruvate <=> L-Alanine. L-Alanine + 2-Oxoglutarate <=> Pyruvate + L-Glutamate (R00258, EC 2.6.1.2). Catalysed by alanine-synthesizing transaminase: alaA (PMF13cell1_04880).
  Indoleglycerol phosphate <=> Indole. Indoleglycerol phosphate <=> Indole + D-Glyceraldehyde 3-phosphate (R02340, EC 4.2.1.20). Catalysed by tryptophan synthase alpha chain: trpA; tryptophan synthase beta chain: trpB_2; tryptophan synthase beta chain: trpB_1, trpB_3.
  2-Dehydropantoate <=> (R)-Pantoate. (R)-Pantoate + NADP+ <=> 2-Dehydropantoate + NADPH + H+ (R02472, EC 1.1.1.169). Catalysed by 2-dehydropantoate 2-reductase: panE (PMF13cell1_04402).
  L-2-Amino-6-oxoheptanedioate <=> meso-2,6-Diaminoheptanedioate. meso-2,6-Diaminoheptanedioate + NADP+ + H2O <=> L-2-Amino-6-oxoheptanedioate + Ammonia + NADPH + H+ (R02755, EC 1.4.1.16). Catalysed by diaminopimelate dehydrogenase: ddh (PMF13cell1_02548).
  Acetyl-CoA <=> 5-Methyl-5,6,7,8-tetrahydromethanopterin. Acetyl-CoA + 5,6,7,8-Tetrahydromethanopterin <=> CoA + 5-Methyl-5,6,7,8-tetrahydromethanopterin + CO (R09096). Catalysed by acetyl-CoA decarbonylase/synthase, CODH/ACS complex subunit delta: acsD; acetyl-CoA decarbonylase/synthase, CODH/ACS complex subunit gamma: acsC.
  2-Oxo-3-hydroxy-4-phosphobutanoate <=> O-Phospho-4-hydroxy-L-threonine. O-Phospho-4-hydroxy-L-threonine + 2-Oxoglutarate <=> 2-Oxo-3-hydroxy-4-phosphobutanoate + L-Glutamate (R05085, EC 2.6.1.52). Catalysed by phosphoserine aminotransferase: serC (PMF13cell1_04617).
  3-Phosphonopyruvate <=> Phosphonoacetaldehyde. 3-Phosphonopyruvate <=> Phosphonoacetaldehyde + CO2 (R04053, EC 4.1.1.82). Catalysed by phosphonopyruvate decarboxylase: mdlC (PMF13cell1_05127).
  Thiamin monophosphate <=> Thiamine. Thiamin monophosphate + H2O <=> Thiamine + Orthophosphate (R02135, EC 3.1.3.100). Catalysed by ribosome biogenesis GTPase / thiamine phosphate phosphatase: rsgA (PMF13cell1_04935).
  Thiamine <=> Thiamin diphosphate. ATP + Thiamine <=> AMP + Thiamin diphosphate (R00619, EC 2.7.6.2). Catalysed by thiamine pyrophosphokinase: thiN (PMF13cell1_04933).
  2-trans,6-trans-Farnesal <=> Farnesoic acid. 2-trans,6-trans-Farnesal + NAD+ + H2O <=> Farnesoic acid + NADH + H+ (R08146, EC 1.2.1.3). Catalysed by aldehyde dehydrogenase (NAD+): mdlD (PMF13cell1_03297).
  L-Threonine <=> 2-Oxobutanoate. L-Threonine <=> 2-Oxobutanoate + Ammonia (R00996, EC 4.3.1.19). Catalysed by threonine dehydratase: tdcB (PMF13cell1_04360).
  dUTP <=> dUMP. dUTP + H2O <=> dUMP + Diphosphate (R02100, EC 3.6.1.23). Catalysed by dUTP diphosphatase: dut (PMF13cell1_03007).
  dUMP <=> dTMP. dUMP + 5,10-Methylenetetrahydrofolate <=> Dihydrofolate + dTMP (R02101, EC 2.1.1.45). Catalysed by thymidylate synthase: thyA1 (PMF13cell1_02135).
  Ammonia <=> L-Glutamine. ATP + L-Glutamate + Ammonia <=> ADP + Orthophosphate + L-Glutamine (R00253, EC 6.3.1.2). Catalysed by glutamine synthetase: glnA1 (PMF13cell1_01115), glnA_1 (PMF13cell1_01450), glnA_2 (PMF13cell1_01492), glnA_3 (PMF13cell1_01985).
  (2R)-3-Sulfolactate <=> 3-Sulfopyruvate. (2R)-3-Sulfolactate + NAD+ <=> 3-Sulfopyruvate + NADH + H+ (R07136, EC 1.1.1.337). Catalysed by L-2-hydroxycarboxylate dehydrogenase (NAD+): yjmC_2 (PMF13cell1_03197).
  D-Glyceraldehyde <=> D-Glycerate. D-Glyceraldehyde + H2O + Oxidized ferredoxin <=> D-Glycerate + H+ + Reduced ferredoxin (R08571, EC 1.2.7.5). Catalysed by aldehyde:ferredoxin oxidoreductase: ydhV_2 (PMF13cell1_03506).
  Sedoheptulose 7-phosphate <=> D-glycero-beta-D-manno-Heptose 7-phosphate (R05645, EC 5.3.1.28). Catalysed by D-sedoheptulose 7-phosphate isomerase: gmhA (PMF13cell1_00798).
  Propanoyl-CoA <=> Propenoyl-CoA. Electron-transferring flavoprotein + Propanoyl-CoA <=> Reduced electron-transferring flavoprotein + Propenoyl-CoA (R04432, EC 1.3.8.1). Catalysed by butyryl-CoA dehydrogenase: bcd.
  3-Oxopropanoate <=> Acetyl-CoA. 3-Oxopropanoate + CoA + NAD+ <=> Acetyl-CoA + CO2 + NADH + H+ (R00705, EC 1.2.1.18, 1.2.1.27). Catalysed by malonate-semialdehyde dehydrogenase (acetylating) / methylmalonate-semialdehyde dehydrogenase: iolA (PMF13cell1_02823).
  3-Oxopropanoate <=> Acetyl-CoA. 3-Oxopropanoate + CoA + NADP+ <=> Acetyl-CoA + CO2 + NADPH + H+ (R00706, EC 1.2.1.18). Catalysed by malonate-semialdehyde dehydrogenase (acetylating) / methylmalonate-semialdehyde dehydrogenase: iolA.
  O-Phospho-L-homoserine <=> L-Threonine. O-Phospho-L-homoserine + H2O <=> L-Threonine + Orthophosphate (R01466, EC 4.2.3.1). Catalysed by threonine synthase: thrC (PMF13cell1_03625).
  L-Serine <=> Pyruvate. L-Serine <=> Pyruvate + Ammonia (R00220, EC 4.3.1.17, 4.3.1.19). Catalysed by L-serine dehydratase: sdhA_2 (PMF13cell1_04626), sdhB (PMF13cell1_04627); threonine dehydratase: tdcB.
  3-Aminopropanal <=> beta-Alanine. 3-Aminopropanal + NAD+ + H2O <=> beta-Alanine + NADH + H+ (R00904, EC 1.2.1.3). Catalysed by aldehyde dehydrogenase (NAD+): mdlD.
  UDP-N-acetyl-2-amino-2-deoxy-D-glucuronate <=> UDP-2-acetamido-2-deoxy-alpha-D-ribo-hex-3-uluronate. UDP-N-acetyl-2-amino-2-deoxy-D-glucuronate + NAD+ <=> UDP-2-acetamido-2-deoxy-alpha-D-ribo-hex-3-uluronate + NADH + H+ (R10140, EC 1.1.1.335). Catalysed by UDP-N-acetyl-2-amino-2-deoxyglucuronate dehydrogenase: iolX_4 (PMF13cell1_05065).
  N4-Acetylaminobutanal <=> 4-Acetamidobutanoate. N4-Acetylaminobutanal + NAD+ + H2O <=> 4-Acetamidobutanoate + NADH + H+ (R05050, EC 1.2.1.3). Catalysed by aldehyde dehydrogenase (NAD+): mdlD.
  Sulfite <=> Hydrogen sulfide. Hydrogen sulfide + 3 NADP+ + 3 H2O <=> Sulfite + 3 NADPH + 3 H+ (R00858, EC 1.8.1.2). Catalysed by anaerobic sulfite reductase subunit C: asrC_1 (PMF13cell1_01721); anaerobic sulfite reductase subunit A: asrA_2 (PMF13cell1_01723); anaerobic sulfite reductase subunit B: asrB_2 (PMF13cell1_01722).
  1-Acyl-sn-glycerol 3-phosphate <=> Phosphatidate. Phosphatidate + CoA <=> 1-Acyl-sn-glycerol 3-phosphate + Acyl-CoA (R02241, EC 2.3.1.51). Catalysed by 1-acyl-sn-glycerol-3-phosphate acyltransferase: plsC_1 (PMF13cell1_00092), plsC_2 (PMF13cell1_01567).
  2,5-Dioxopentanoate <=> 2-Oxoglutarate. 2,5-Dioxopentanoate + NADP+ + H2O <=> 2-Oxoglutarate + NADPH + H+ (R00264, EC 1.2.1.3). Catalysed by aldehyde dehydrogenase (NAD+): mdlD.
  (S)-1-Pyrroline-5-carboxylate <=> L-Proline. L-Proline + NAD+ <=> (S)-1-Pyrroline-5-carboxylate + NADH + H+ (R01248, EC 1.5.1.2). Catalysed by pyrroline-5-carboxylate reductase: proC.
  Sedoheptulose 7-phosphate <=> D-glycero-alpha-D-manno-Heptose 7-phosphate (R09769, EC 5.3.1.28). Catalysed by D-sedoheptulose 7-phosphate isomerase: gmhA.
  dTDP-4-oxo-6-deoxy-D-glucose <=> dTDP-4-amino-4,6-dideoxy-D-galactose. dTDP-4-amino-4,6-dideoxy-D-galactose + 2-Oxoglutarate <=> dTDP-4-oxo-6-deoxy-D-glucose + L-Glutamate (R04438, EC 2.6.1.59). Catalysed by dTDP-4-amino-4,6-dideoxygalactose transaminase: wecE (PMF13cell1_04990).
  3-Phosphonooxypyruvate <=> O-Phospho-L-serine. O-Phospho-L-serine + 2-Oxoglutarate <=> 3-Phosphonooxypyruvate + L-Glutamate (R04173, EC 2.6.1.52). Catalysed by phosphoserine aminotransferase: serC.
  alpha-D-Glucose 6-phosphate <=> D-Glucose 1-phosphate. D-Glucose 1-phosphate <=> alpha-D-Glucose 6-phosphate (R00959, EC 5.4.2.2). Catalysed by phosphoglucomutase: pgcA; phosphomannomutase / phosphoglucomutase: algC.
  L-Arogenate <=> L-Phenylalanine. L-Arogenate <=> L-Phenylalanine + H2O + CO2 (R00691, EC 4.2.1.51). Catalysed by chorismate mutase / prephenate dehydratase: pheA.
  L-Histidine <=> D-Histidine (R12313, EC 5.1.1.24). Catalysed by histidine racemase: PMF13cell1_01326.
  CO <=> Acetyl-CoA. Acetyl-CoA + Tetrahydrosarcinapterin <=> CoA + 5-Methyl-H4SPT + CO (R10219). Catalysed by acetyl-CoA decarbonylase/synthase, CODH/ACS complex subunit delta: acsD; acetyl-CoA decarbonylase/synthase, CODH/ACS complex subunit gamma: acsC.
  UDP-N-acetyl-alpha-D-glucosamine <=> UDP-N-acetyl-D-mannosamine (R00420, EC 5.1.3.14). Catalysed by UDP-N-acetylglucosamine 2-epimerase (non-hydrolysing): mnaA (PMF13cell1_00160).
  UDP-alpha-D-galactose <=> UDP-alpha-D-galactofuranose (R00505, EC 5.4.99.9). Catalysed by UDP-galactopyranose mutase: glf (PMF13cell1_04986).
  Ubiquinone + NADH + H+ => Ubiquinol + NAD+. Ubiquinone + NADH + H+ + 4 H+ <=> Ubiquinol + NAD+ + 4 H+ (R11945, EC 7.1.1.2). Catalysed by NADH-quinone oxidoreductase subunit E: nuoE_1 (PMF13cell1_04124), nuoE_2 (PMF13cell1_04556), nuoE_3 (PMF13cell1_04606); NADH-quinone oxidoreductase subunit F: hndC_1 (PMF13cell1_04555), hndC_2 (PMF13cell1_04607); NADH-quinone oxidoreductase subunit G: hndD_1 (PMF13cell1_04608).
  D-Ribose 5-phosphate <=> 5-Phospho-alpha-D-ribose 1-diphosphate. ATP + D-Ribose 5-phosphate <=> AMP + 5-Phospho-alpha-D-ribose 1-diphosphate (R01049, EC 2.7.6.1). Catalysed by ribose-phosphate pyrophosphokinase: prs_1 (PMF13cell1_00052), prs_2 (PMF13cell1_04300).
  D-Ribose 5-phosphate + D-Glyceraldehyde 3-phosphate + L-Glutamine <=> Pyridoxal phosphate. D-Ribose 5-phosphate + D-Glyceraldehyde 3-phosphate + L-Glutamine <=> Pyridoxal phosphate + L-Glutamate + 3 H2O + Orthophosphate (R10089, EC 4.3.3.6). Catalysed by pyridoxal 5'-phosphate synthase pdxS subunit: pdxS (PMF13cell1_00929); pyridoxal 5'-phosphate synthase pdxT subunit: pdxT (PMF13cell1_00928).
  6-Deoxy-6-sulfo-D-fructose <=> 6-Deoxy-6-sulfo-D-fructose 1-phosphate. ATP + 6-Deoxy-6-sulfo-D-fructose <=> ADP + 6-Deoxy-6-sulfo-D-fructose 1-phosphate (R10970, EC 2.7.1.184). Catalysed by sulfofructose kinase: yihV (PMF13cell1_02659).
  Malonyl-[acyl-carrier protein] + Hexadecanoyl-[acp] <=> 3-Oxostearoyl-[acp]. Hexadecanoyl-[acp] + Malonyl-[acyl-carrier protein] <=> 3-Oxostearoyl-[acp] + Acyl-carrier protein + CO2 (R07762, EC 2.3.1.179). Catalysed by 3-oxoacyl-[acyl-carrier-protein] synthase II: fabF.
  3-Oxostearoyl-[acp] <=> (3R)-3-Hydroxyoctadecanoyl-[acyl-carrier protein]. 3-Oxostearoyl-[acp] + NADPH + H+ <=> (3R)-3-Hydroxyoctadecanoyl-[acyl-carrier protein] + NADP+ (R07763, EC 1.1.1.100). Catalysed by 3-oxoacyl-[acyl-carrier protein] reductase: fabG_2.
  (3R)-3-Hydroxyoctadecanoyl-[acyl-carrier protein] <=> (2E)-Octadecenoyl-[acp]. (3R)-3-Hydroxyoctadecanoyl-[acyl-carrier protein] <=> (2E)-Octadecenoyl-[acp] + H2O (R07764, EC 2.3.1.-, 4.2.1.-). Catalysed by 3-hydroxyacyl-[acyl-carrier-protein] dehydratase: fabZ.
  CoA <=> Acyl-carrier protein. CoA + Apo-[acyl-carrier protein] <=> Adenosine 3',5'-bisphosphate + Acyl-carrier protein (R01625, EC 2.7.8.-). Catalysed by 4'-phosphopantetheinyl transferase: sfp_1 (PMF13cell1_00660), sfp_2 (PMF13cell1_04727).
  Acetoacetyl-CoA <=> (S)-3-Hydroxybutanoyl-CoA. (S)-3-Hydroxybutanoyl-CoA + NADP+ <=> Acetoacetyl-CoA + NADPH + H+ (R01976, EC 1.1.1.157). Catalysed by 3-hydroxybutyryl-CoA dehydrogenase: hbd.
  Crotonoyl-CoA <=> Butanoyl-CoA. Butanoyl-CoA + NAD+ <=> Crotonoyl-CoA + NADH + H+ (R01171, EC 1.3.1.44). Catalysed by enoyl-[acyl-carrier protein] reductase / trans-2-enoyl-CoA reductase (NAD+): fabV.
  3-Oxopropanoate <=> beta-Alanine. beta-Alanine + 2-Oxoglutarate <=> 3-Oxopropanoate + L-Glutamate (R00908, EC 2.6.1.55). Catalysed by taurine---2-oxoglutarate transaminase: dgdA (PMF13cell1_01617).
  Propanoyl-CoA <=> Propanoyl phosphate. Propanoyl-CoA + Orthophosphate <=> Propanoyl phosphate + CoA (R00921, EC 2.3.1.8). Catalysed by putative phosphotransacetylase: pduL_1, pduL_2.
  Fumarate <=> L-Aspartate. L-Aspartate <=> Fumarate + Ammonia (R00490, EC 4.3.1.1). Catalysed by aspartate ammonia-lyase: aspA (PMF13cell1_03466).
  L-Glutamate <=> L-Glutamine. L-Glutamine + H2O <=> L-Glutamate + Ammonia (R00256, EC 3.5.1.2, 6.3.5.5). Catalysed by glutaminase: glsA2 (PMF13cell1_03201); carbamoyl-phosphate synthase large subunit: carB_1, carB_2; carbamoyl-phosphate synthase small subunit: carA.
  L-Glutamate <=> D-Glutamate (R00260, EC 5.1.1.3). Catalysed by glutamate racemase: murI (PMF13cell1_00082).
  2-Oxoglutarate <=> L-Glutamate. 2 L-Glutamate + NADP+ <=> L-Glutamine + 2-Oxoglutarate + NADPH + H+ (R00114, EC 1.4.1.13). Catalysed by glutamate synthase (NADPH) large chain: gltB_2; glutamate synthase (NADPH) small chain: gltB_1, gltD_1, gltD_3.
  2-Oxoglutarate <=> L-Glutamate. L-Glutamate + NAD+ + H2O <=> 2-Oxoglutarate + Ammonia + NADH + H+ (R00243, EC 1.4.1.3). Catalysed by glutamate dehydrogenase (NAD(P)+): gdhA, rocG.
  (4R)-4-Hydroxy-2-oxoglutarate <=> L-erythro-4-Hydroxyglutamate. L-erythro-4-Hydroxyglutamate + 2-Oxoglutarate <=> (4R)-4-Hydroxy-2-oxoglutarate + L-Glutamate (R05052, EC 2.6.1.1). Catalysed by aspartate aminotransferase: aspC.
  Hydroxypyruvate <=> 2-Hydroxy-3-oxopropanoate (R01394, EC 5.3.1.22). Catalysed by hydroxypyruvate isomerase: hyi_1 (PMF13cell1_02372), hyi_2 (PMF13cell1_02585).
  Glycine <=> L-Threonine. L-Threonine <=> Glycine + Acetaldehyde (R00751, EC 4.1.2.48). Catalysed by threonine aldolase: ltaE (PMF13cell1_01236).
  L-Threonine <=> L-2-Amino-3-oxobutanoic acid. L-Threonine + NAD+ <=> L-2-Amino-3-oxobutanoic acid + NADH + H+ (R01465, EC 1.1.1.103). Catalysed by threonine 3-dehydrogenase: tdh_3 (PMF13cell1_01506), tdh_4 (PMF13cell1_02620).
  Ammonia <=> Hydroxylamine. Ammonia + NAD+ + H2O <=> Hydroxylamine + NADH + H+ (R00143, EC 1.7.99.1). Catalysed by hydroxylamine reductase: hcp_4 (PMF13cell1_00517).
  Ammonia <=> Carbamoyl phosphate. ATP + Ammonia + HCO3- <=> ADP + Carbamoyl phosphate + H2O (R00150, EC 2.7.2.2). Catalysed by carbamate kinase: arcC1_1 (PMF13cell1_02751), arcC1_2 (PMF13cell1_04944).
  L-Aspartate <=> D-Aspartate (R00491, EC 5.1.1.13). Catalysed by aspartate racemase: racX (PMF13cell1_04850).
  Acetate <=> Acetyl-CoA. ATP + Acetate + CoA <=> ADP + Acetyl-CoA + Orthophosphate (R00229, EC 6.2.1.13). Catalysed by acetate---CoA ligase (ADP-forming): PMF13cell1_02652.
  Acetaldehyde <=> Acetate. Acetaldehyde + NAD+ + H2O <=> Acetate + NADH + H+ (R00710, EC 1.2.1.3). Catalysed by aldehyde dehydrogenase (NAD+): mdlD.
  Acetaldehyde <=> Phosphonoacetaldehyde. Phosphonoacetaldehyde + H2O <=> Acetaldehyde + Orthophosphate (R00747, EC 3.11.1.1). Catalysed by phosphonoacetaldehyde hydrolase: phnX (PMF13cell1_01419).
  alpha-D-Ribose 1,2-cyclic phosphate 5-phosphate <=> D-Ribose 1,5-bisphosphate. alpha-D-Ribose 1,2-cyclic phosphate 5-phosphate + H2O <=> D-Ribose 1,5-bisphosphate (R10205, EC 3.1.4.55). Catalysed by phosphoribosyl 1,2-cyclic phosphate phosphodiesterase: phnP (PMF13cell1_02871).
  Acetyl phosphate <=> Acetate. Acetyl phosphate + H2O <=> Acetate + Orthophosphate (R00317, EC 3.6.1.7). Catalysed by acylphosphatase: acyP (PMF13cell1_02170).
  Pyruvate <=> Acetyl-CoA. Acetyl-CoA + Formate <=> CoA + Pyruvate (R00212, EC 2.3.1.54). Catalysed by formate C-acetyltransferase: pflB_1 (PMF13cell1_03518), pflB_2 (PMF13cell1_03525).
  Pyruvate <=> (S)-Lactate. (S)-Lactate + NAD+ <=> Pyruvate + NADH + H+ (R00703, EC 1.1.1.27). Catalysed by L-lactate dehydrogenase: ldhP (PMF13cell1_01669).
  Pyruvate <=> (R)-Lactate. (R)-Lactate + NAD+ <=> Pyruvate + NADH + H+ (R00704, EC 1.1.1.28). Catalysed by D-lactate dehydrogenase: ldhA (PMF13cell1_04574).
  Pyruvate <=> L-Cysteine. L-Cysteine + H2O <=> Hydrogen sulfide + Pyruvate + Ammonia (R00782, EC 4.4.1.13). Catalysed by cysteine-S-conjugate beta-lyase: patB_1, patB_2.
  L-Cystine <=> Thiocysteine. L-Cystine + H2O <=> Pyruvate + Ammonia + Thiocysteine (R02408, EC 4.4.1.13). Catalysed by cysteine-S-conjugate beta-lyase: patB_1, patB_2.
  L-Cysteate <=> 3-Sulfopyruvate. L-Cysteate + 2-Oxoglutarate <=> 3-Sulfopyruvate + L-Glutamate (R02433, EC 2.6.1.1). Catalysed by aspartate aminotransferase: aspC.
  D-Alanine <=> D-Alanyl-D-alanine. ATP + 2 D-Alanine <=> ADP + Orthophosphate + D-Alanyl-D-alanine (R01150, EC 6.3.2.4). Catalysed by D-alanine-D-alanine ligase: ddl_1 (PMF13cell1_00178).
  D-Alanine <=> O-D-Alanyl-poly(ribitol phosphate). ATP + D-Alanine + Poly(ribitol phosphate) <=> AMP + Diphosphate + O-D-Alanyl-poly(ribitol phosphate) (R02718, EC 6.1.1.13). Catalysed by D-alanine--poly(phosphoribitol) ligase subunit 1: dltA (PMF13cell1_00813); D-alanine--poly(phosphoribitol) ligase subunit 2: dltC (PMF13cell1_00815).
  D-Cysteine <=> Pyruvate. D-Cysteine + H2O <=> Hydrogen sulfide + Ammonia + Pyruvate (R01874, EC 4.4.1.15). Catalysed by D-cysteine desulfhydrase: dcyD (PMF13cell1_03146).
  3-Sulfinylpyruvate <=> 3-Sulfino-L-alanine. 3-Sulfino-L-alanine + 2-Oxoglutarate <=> 3-Sulfinylpyruvate + L-Glutamate (R02619, EC 2.6.1.1). Catalysed by aspartate aminotransferase: aspC.
  L-Cysteine + [Enzyme]-cysteine <=> [Enzyme]-S-sulfanylcysteine. [Enzyme]-cysteine + L-Cysteine <=> [Enzyme]-S-sulfanylcysteine + L-Alanine (R07460, EC 2.8.1.7). Catalysed by cysteine desulfurase: iscS_1 (PMF13cell1_02075), iscS_2 (PMF13cell1_03646), iscS_3 (PMF13cell1_04672).
  Taurine <=> Sulfoacetaldehyde. Taurine + 2-Oxoglutarate <=> Sulfoacetaldehyde + L-Glutamate (R01684, EC 2.6.1.55). Catalysed by taurine---2-oxoglutarate transaminase: dgdA.
  Mercaptopyruvate <=> L-Cysteine. L-Cysteine + 2-Oxoglutarate <=> Mercaptopyruvate + Glutamate (R00896, EC 2.6.1.1). Catalysed by aspartate aminotransferase: aspC.
  Phosphoenolpyruvate <=> Pyruvate. Nucleoside triphosphate + Pyruvate <=> NDP + Phosphoenolpyruvate (R02320, EC 2.7.1.40). Catalysed by pyruvate kinase: pyk.
  Oxaloacetate <=> L-Aspartate. L-Aspartate + H2O + Oxygen <=> Oxaloacetate + Ammonia + Hydrogen peroxide (R00357, EC 1.4.3.16). Catalysed by L-aspartate oxidase: nadB.
  Oxaloacetate <=> Pyruvate. Oxaloacetate + 2 Sodium cation <=> Pyruvate + CO2 + 2 Sodium cation (R12212, EC 7.2.4.2). Catalysed by oxaloacetate decarboxylase (Na+ extruding) subunit alpha: PMF13cell1_04188; carboxybiotin decarboxylase: gcdB (PMF13cell1_04189).
  L-Threonine O-3-phosphate <=> D-1-Aminopropan-2-ol O-phosphate. L-Threonine O-3-phosphate <=> D-1-Aminopropan-2-ol O-phosphate + CO2 (R06530, EC 4.1.1.81). Catalysed by threonine-phosphate decarboxylase: cobD_1 (PMF13cell1_02149), cobD_2 (PMF13cell1_04255).
  Glyoxylate <=> Glycolate. Glycolate + NAD+ <=> Glyoxylate + NADH + H+ (R00717, EC 1.1.1.29). Catalysed by glycerate dehydrogenase: hprA_1, hprA_4, hprA_5.
  D-Glutamate <=> D-Glutamine. D-Glutamine + H2O <=> D-Glutamate + Ammonia (R01579, EC 3.5.1.2). Catalysed by glutaminase: glsA2.
  2-Methylpropanoyl-CoA <=> 2-Methylprop-2-enoyl-CoA. 2-Methylpropanoyl-CoA + Acceptor <=> 2-Methylprop-2-enoyl-CoA + Reduced acceptor (R02661, EC 1.3.8.1). Catalysed by butyryl-CoA dehydrogenase: bcd.
  (S)-Methylmalonate semialdehyde <=> Propanoyl-CoA. (S)-Methylmalonate semialdehyde + CoA + NAD+ <=> Propanoyl-CoA + CO2 + NADH + H+ (R00935, EC 1.2.1.27). Catalysed by malonate-semialdehyde dehydrogenase (acetylating) / methylmalonate-semialdehyde dehydrogenase: iolA.
  (S)-Methylmalonate semialdehyde <=> Methylmalonate. (S)-Methylmalonate semialdehyde + NAD+ + H2O <=> Methylmalonate + NADH + H+ (R03869, EC 1.2.1.3). Catalysed by aldehyde dehydrogenase (NAD+): mdlD.
  2-Phenylacetamide <=> Phenylacetic acid. 2-Phenylacetamide + H2O <=> Phenylacetic acid + Ammonia (R02540, EC 3.5.1.4). Catalysed by amidase: fmdA (PMF13cell1_01233).
  Mandelonitrile <=> Prunasin. Prunasin + H2O <=> Mandelonitrile + D-Glucose (R02558, EC 3.2.1.21). Catalysed by beta-glucosidase: xyl3A (PMF13cell1_00941), bglB_1 (PMF13cell1_01365), bglX_1 (PMF13cell1_01599), bglX_2 (PMF13cell1_01824), bglX_3 (PMF13cell1_02541), apy (PMF13cell1_03439), bglB_2 (PMF13cell1_03910), bglB_3 (PMF13cell1_03911), bglB_4 (PMF13cell1_05049); beta-glucosidase: gghA (PMF13cell1_00380).
  Prunasin <=> Amygdalin. Prunasin + D-Glucose <=> Amygdalin + H2O (R02985, EC 3.2.1.21). Catalysed by beta-glucosidase: xyl3A, bglB_1, bglX_1, bglX_2, bglX_3, apy, bglB_2, bglB_3, bglB_4; beta-glucosidase: gghA.
  Quercetin <=> Isoquercitrin. Isoquercitrin + H2O <=> Quercetin + beta-D-Glucose (R13065, EC 3.2.1.21). Catalysed by beta-glucosidase: xyl3A, bglB_1, bglX_1, bglX_2, bglX_3, apy, bglB_2, bglB_3, bglB_4; beta-glucosidase: gghA.
  Glycerone phosphate <=> Methylglyoxal. Glycerone phosphate <=> Methylglyoxal + Orthophosphate (R01016, EC 4.2.3.3). Catalysed by methylglyoxal synthase: mgsA_1 (PMF13cell1_03129), mgsA_2 (PMF13cell1_03843), mgsA_3 (PMF13cell1_04151).
  2-Deoxy-5-keto-D-gluconic acid 6-phosphate <=> 2-Deoxy-5-keto-D-gluconic acid. 2-Deoxy-5-keto-D-gluconic acid + ATP <=> 2-Deoxy-5-keto-D-gluconic acid 6-phosphate + ADP (R05661, EC 2.7.1.92). Catalysed by 5-dehydro-2-deoxygluconokinase: iolC_2 (PMF13cell1_05557).
  D-Fructose 6-phosphate <=> D-Fructose 1,6-bisphosphate. Diphosphate + D-Fructose 6-phosphate <=> Orthophosphate + D-Fructose 1,6-bisphosphate (R00764, EC 2.7.1.90). Catalysed by ATP-dependent phosphofructokinase / diphosphate-dependent phosphofructokinase: pfp_1, pfp_2.
  D-Ribulose 5-phosphate <=> D-Ribulose. ATP + D-Ribulose <=> ADP + D-Ribulose 5-phosphate (R01526, EC 2.7.1.16, 2.7.1.47). Catalysed by L-ribulokinase: araB_1 (PMF13cell1_02701); D-ribulokinase: xylB_8 (PMF13cell1_03478); ribulokinase: xylB_4 (PMF13cell1_02400).
  GTP <=> Guanosine 3'-diphosphate 5'-triphosphate. ATP + GTP <=> AMP + Guanosine 3'-diphosphate 5'-triphosphate (R00429, EC 2.7.6.5). Catalysed by GTP diphosphokinase / guanosine-3',5'-bis(diphosphate) 3'-diphosphatase: relA (PMF13cell1_03364); GTP pyrophosphokinase: ywaC_2 (PMF13cell1_01924), yjbM (PMF13cell1_04144).
  Guanosine 3'-diphosphate 5'-triphosphate <=> Guanosine 3',5'-bis(diphosphate). Guanosine 3'-diphosphate 5'-triphosphate + H2O <=> Guanosine 3',5'-bis(diphosphate) + Orthophosphate (R03409, EC 3.6.1.11, 3.6.1.40). Catalysed by exopolyphosphatase / guanosine-5'-triphosphate,3'-diphosphate pyrophosphatase: gppA (PMF13cell1_02974).
  Guanosine 3',5'-bis(diphosphate) <=> GDP. Guanosine 3',5'-bis(diphosphate) + H2O <=> GDP + Diphosphate (R00336, EC 3.1.7.2). Catalysed by GTP diphosphokinase / guanosine-3',5'-bis(diphosphate) 3'-diphosphatase: relA.
  GDP <=> GTP. GTP + Pyruvate <=> GDP + Phosphoenolpyruvate (R00430, EC 2.7.1.40). Catalysed by pyruvate kinase: pyk.
  Guanine <=> GMP. GMP + Diphosphate <=> Guanine + 5-Phospho-alpha-D-ribose 1-diphosphate (R01229, EC 2.4.2.22, 2.4.2.8). Catalysed by hypoxanthine phosphoribosyltransferase: hpt (PMF13cell1_02492); xanthine phosphoribosyltransferase: xpt (PMF13cell1_02570).
